Cardiolipin Biosynthesis CL(10:0/16:0/i-24:0/i-24:0) (SMP0178380)

Organism: Homo sapiens
Category: Metabolic

Reactions among these elements:
1. Dihydroxyacetone phosphate + NADH => Glycerol 3-phosphate + NAD; catalysed by Glycerol-3-phosphate dehydrogenase [NAD(+)], cytoplasmic (GPD1)
2. Decanoyl-CoA + Glycerol 3-phosphate => Coenzyme A + LysoPA(10:0/0:0); catalysed by Glycerol-3-phosphate acyltransferase (GPAM), glycerol-3-phosphate acyltransferase

Proteins:
Glycerol-3-phosphate dehydrogenase [NAD(+)], cytoplasmic (GPD1, P21695); 1-Acyl-sn-glycerol-3-phosphate acyltransferase epsilon (AGPAT5, Q9NUQ2); Phosphatidate cytidylyltransferase 2 (CDS2, O95674); CDP-diacylglycerol--glycerol-3-phosphate 3-phosphatidyltransferase, mitochondrial (PGS1, Q32NB8); Phosphatidylglycerophosphatase and protein-tyrosine phosphatase 1 (PTPMT1, Q8WUK0); Cardiolipin synthase (CRLS1, Q9UJA2); Glycerol-3-phosphate acyltransferase

Genes in the diagram:
GPAM

Metabolites:
CDP-DG(10:0/16:0); CDP-DG(i-24:0/i-24:0); Coenzyme A; Cytidine monophosphate; Cytidine triphosphate; Decanoyl-CoA; Dihydroxyacetone phosphate; Glycerol 3-phosphate; Hydrogen Ion; LysoPA(10:0/0:0); NAD; NADH; PA(10:0/16:0); PG(16:0/16:0); PGP(10:0/16:0); Phosphate; Pyrophosphate; Water

Summary:
Cardiolipin (CL) is an important component of the inner mitochondrial membrane where it constitutes about 20% of the total lipid composition. It is essential for the optimal function of numerous enzymes that are involved in mitochondrial energy metabolism (Wikipedia). Cardiolipin biosynthesis occurs mainly in the mitochondria, but there also exists an alternative synthesis route for CDP-diacylglycerol that takes place in the endoplasmic reticulum. This second route may supplement this pathway. All membrane-localized enzymes are coloured dark green in the image. First, dihydroxyacetone phosphate (or glycerone phosphate) from glycolysis is used by the cytosolic enzyme glycerol-3-phosphate dehydrogenase [NAD(+)] to synthesize sn-glycerol 3-phosphate. Second, the mitochondrial outer membrane enzyme glycerol-3-phosphate acyltransferase esterifies an acyl-group to the sn-1 position of sn-glycerol 3-phosphate to form 1-acyl-sn-glycerol 3-phosphate (lysophosphatidic acid or LPA). Third, the enzyme 1-acyl-sn-glycerol-3-phosphate acyltransferase converts LPA into phosphatidic acid (PA or 1,2-diacyl-sn-glycerol 3-phosphate) by esterifying an acyl-group to the sn-2 position of the glycerol backbone. PA is then transferred to the inner mitochondrial membrane to continue cardiolipin synthesis. Fourth, magnesium-dependent phosphatidate cytidylyltransferase catalyzes the conversion of PA into CDP-diacylglycerol. Fifth, CDP-diacylglycerol--glycerol-3-phosphate 3-phosphatidyltransferase synthesizes phosphatidylglycerophosphate (PGP). Sixth, phosphatidylglycerophosphatase and protein-tyrosine phosphatase dephosphorylates PGP to form phosphatidylglycerol (PG). Last, cardiolipin synthase catalyzes the synthesis of cardiolipin by transferring a phosphatidyl group from a second CDP-diacylglycerol to PG. It requires a divalent metal cation cofactor.

References:
PMID 16678169, PMID 21173190, PMID 22409430, PMID 18238778, PMID 24549054, PMID 7772607, PMID 14702039, PMID 17974005